Reactions with no subsystem in Anaerotruncus sp. G3(2012) (part 3 of 11)
Subsystem of communityA_1235835_3_modelXA_742823_3_model (LuisSoares/MMinte), a genome-scale metabolic model of Anaerotruncus sp. G3(2012). It holds 1902 reactions and 1292 genes.

- H2O + Biocytin <=> L Lysine + BIOT in the cytosol_0. N6 D Biotinyl L lysine amidohydrolase, encoded by fig|1235835.3.peg.517.
- H2O + Biotin amide <=> NH3 + BIOT in the cytosol_0. Biotin amide amidohydrolase, encoded by fig|1235835.3.peg.517.
- H2S + O Succinyl L homoserine => Succinate + Homocysteine in the cytosol_0. O4 succinyl L homoserine hydrogen sulfide S 3 amino 3 carboxypropyltransferase, encoded by fig|1235835.3.peg.3109.
- H2S + O Acetyl L homoserine => Acetate + Homocysteine in the cytosol_0. O acetyl L homoserine hydrogen sulfide S 3 amino 3 carboxypropyltransferase, encoded by fig|1235835.3.peg.3109.
- D fructose 1 phosphate <=> Glycerone phosphate + D Glyceraldehyde in the cytosol_0. D Fructose 1 phosphate D glyceraldehyde 3 phosphate lyase, encoded by (fig|1235835.3.peg.2215) or (fig|1235835.3.peg.317).
- NAD + Glycerol 3 phosphate <=> NADH + H + Glycerone phosphate in the cytosol_0. sn Glycerol 3 phosphate NAD 2 oxidoreductase, encoded by (fig|1235835.3.peg.2552) or (fig|1235835.3.peg.2552).
- Glycerone phosphate + Acyl CoA <=> CoA + Acylglycerone phosphate in the cytosol_0. Acyl CoA glycerone phosphate O acyltransferase, encoded by (fig|1235835.3.peg.2347) or RefSeq.1235835.3.ASTA01000061.CDS.3093.4022.fwd.
- NAD + Glycerol <=> NADH + H + D Glyceraldehyde in the cytosol_0. Glycerol NAD oxidoreductase, encoded by (fig|1235835.3.peg.2758) or (fig|1235835.3.peg.213).
- D fructose 6 phosphate + Glyceraldehyde3 phosphate <=> D Xylulose5 phosphate + D Erythrose4 phosphate in the cytosol_0. D Fructose 6 phosphate D glyceraldehyde 3 phosphate glycolaldehyde transferase, encoded by ((fig|1235835.3.peg.1137) or (fig|1235835.3.peg.1120)) or ((fig|1235835.3.peg.1119) or (fig|1235835.3.peg.1136)).
- ATP + D Lyxulose <=> ADP + H + D Xylulose5 phosphate in the cytosol_0. ATP D xylulose 5 phosphotransferase, encoded by (fig|1235835.3.peg.1129) or (fig|1235835.3.peg.1782) or (fig|1235835.3.peg.2936).
- L ribulose 5 phosphate <=> D Xylulose5 phosphate in the cytosol_0. L ribulose 5 phosphate 4 epimerase, encoded by RefSeq.1235835.3.ASTA01000037.CDS.24424.25644.rev or (fig|1235835.3.peg.1834).
- D Ribulose5 phosphate <=> D Xylulose5 phosphate in the cytosol_0. D Ribulose 5 phosphate 3 epimerase, encoded by (RefSeq.1235835.3.ASTA01000014.CDS.64383.65051.fwd or (fig|1235835.3.peg.562)) or ((fig|1235835.3.peg.917) or RefSeq.1235835.3.ASTA01000018.CDS.22714.23268.rev or (fig|1235835.3.peg.268) or RefSeq.1235835.3.ASTA01000006.CDS.32593.33171.rev).
- Glyceraldehyde3 phosphate + Sedoheptulose7 phosphate <=> ribose 5 phosphate + D Xylulose5 phosphate in the cytosol_0. Sedoheptulose 7 phosphate D glyceraldehyde 3 phosphate glycolaldehyde transferase, encoded by ((fig|1235835.3.peg.1137) or (fig|1235835.3.peg.1120)) or ((fig|1235835.3.peg.1119) or (fig|1235835.3.peg.1136)).
- ribose 5 phosphate <=> D Ribulose5 phosphate in the cytosol_0. D ribose 5 phosphate aldose ketose isomerase, encoded by fig|1235835.3.peg.3294.
- ATP + D Ribulose <=> ADP + H + D Ribulose5 phosphate in the cytosol_0. ATP D ribulose 5 phosphotransferase, encoded by fig|1235835.3.peg.1127.
- L Glutamine + Glyceraldehyde3 phosphate + D Ribulose5 phosphate => 3 H2O + Phosphate + Pyridoxal phosphate + L Glutamate + H in the cytosol_0. Pyridoxal 5 phosphate synthase, encoded by unknown gene.
- ATP + Pyridoxal <=> ADP + Pyridoxal phosphate + H in the cytosol_0. ATP pyridoxal 5 phosphotransferase, encoded by (fig|1235835.3.peg.3269) or ((fig|1235835.3.peg.29) or RefSeq.1235835.3.ASTA01000001.CDS.26640.27542.fwd).
- ATP + ribose 5 phosphate <=> AMP + H + PRPP in the cytosol_0. ATP D ribose 5 phosphate diphosphotransferase, encoded by fig|1235835.3.peg.3339.
- H2O + L Glutamine + PRPP => PPi + L Glutamate + H + 5 Phosphoribosylamine in the cytosol_0. 5 phosphoribosylamine diphosphate phospho alpha D ribosyltransferase glutamate amidating, encoded by RefSeq.1235835.3.ASTA01000031.CDS.121137.122588.fwd or (fig|1235835.3.peg.1506).
- H + PRPP + Quinolinate => CO2 + PPi + Nicotinate ribonucleotide in the cytosol_0. Nicotinate nucleotide pyrophosphate phosphoribosyltransferase carboxylating, encoded by RefSeq.1235835.3.ASTA01000082.CDS.5751.6326.fwd or (fig|1235835.3.peg.2917).
- ATP + Nicotinate ribonucleotide <=> PPi + Deamido NAD in the cytosol_0. ATP nicotinamide nucleotide adenylyltransferase, encoded by (fig|1235835.3.peg.1610) or ((fig|1235835.3.peg.2517) or (fig|1235835.3.peg.1818)) or (fig|1235835.3.peg.1610).
- H2O + ATP + L Glutamine + Deamido NAD => NAD + PPi + AMP + L Glutamate + 2 H in the cytosol_0. Deamido NAD L glutamine amido ligase AMP forming, encoded by (fig|1235835.3.peg.2435) or RefSeq.1235835.3.ASTA01000037.CDS.44775.48491.fwd.
- ATP + NH3 + Deamido NAD => NAD + PPi + AMP + 2 H in the cytosol_0. deamido NAD ammonia ligase AMP forming, encoded by (fig|1235835.3.peg.2435) or RefSeq.1235835.3.ASTA01000037.CDS.44775.48491.fwd.
- PRPP + 5 FU <=> PPi + 5 Fluorouridine monophosphate in the cytosol_0. 5 fluorouridine monophosphate diphosphate phospho alpha D ribosyl transferase, encoded by RefSeq.1235835.3.ASTA01000031.CDS.121137.122588.fwd or (fig|1235835.3.peg.1506).
- ADP + ribose 5 phosphate <=> Phosphate + ADPribose in the cytosol_0. ADP D ribose 5 phosphate adenylyltransferase, encoded by RefSeq.1235835.3.ASTA01000075.CDS.30490.30879.fwd or (fig|1235835.3.peg.2764).
- H2O + ADPribose => AMP + 2 H + ribose 5 phosphate in the cytosol_0. ADP ribose ribophosphohydrolase, encoded by fig|1235835.3.peg.3102.
- H2O + NAD + D Erythrose4 phosphate => NADH + 2 H + 4 Phosphoerythronate in the cytosol_0. D erythrose 4 phosphate NAD oxidoreductase, encoded by fig|1235835.3.peg.1146.
- H2O + Thiamin triphosphate <=> Phosphate + TPP + H in the cytosol_0. Thiamin triphosphate phosphohydrolase, encoded by RefSeq_._1235835_._3_._ASTA01000004_._CDS_._78452_._78778_._fwd.
- 2 Oxobutyrate + 2 Hydroxyethyl ThPP <=> TPP + 2 Aceto 2 hydroxybutanoate in the cytosol_0. S 2 Aceto 2 hydroxybutanoate pyruvate lyase carboxylating, encoded by (fig|1235835.3.peg.1045) and (fig|1235835.3.peg.1046).
- 2 Diisoheptadecanoylphosphatidylglycerol <=> Glycerol + Isoheptadecanoylcardiolipin B subtilis in the cytosol_0. isoheptadecanoyl cardiolipin synthase, encoded by fig|1235835.3.peg.2159.
- 2 Phosphatidylglycerol ditetradecanoyl <=> Glycerol + Myristoylcardiolipin B subtilis in the cytosol_0. myristoyl cardiolipin synthase, encoded by fig|1235835.3.peg.2159.
- 2 Diisohexadecanoylphosphatidylglycerol <=> Glycerol + Isohexadecanoylcardiolipin B subtilis in the cytosol_0. isohexadecanoyl cardiolipin synthase, encoded by fig|1235835.3.peg.2159.
- 2 Diisopentadecanoylphosphatidylglycerol <=> Glycerol + Isopentadecanoylcardiolipin B subtilis in the cytosol_0. isopentadecanoyl cardiolipin synthase, encoded by fig|1235835.3.peg.2159.
- 2 Phosphatidylglycerol dihexadecanoyl <=> Glycerol + Palmitoylcardiolipin B subtilis in the cytosol_0. palmitoyl cardiolipin synthase, encoded by fig|1235835.3.peg.2159.
- ATP + Glycerol <=> ADP + H + Glycerol 3 phosphate in the cytosol_0. ATP glycerol 3 phosphotransferase, encoded by (fig|1235835.3.peg.2167) or RefSeq.1235835.3.ASTA01000051.CDS.24046.25533.rev.
- Glycerol 3 phosphate + CDP 1 2 diisopentadecanoylglycerol <=> CMP + Diisopentadecanoylphosphatidylglycerophosphate in the cytosol_0. isopentadecanoyl CDPdiacylglycerol sn glycerol 3 phosphate 3 phosphatidyltransferase, encoded by fig|1235835.3.peg.1554.
- H2O + Diisopentadecanoylphosphatidylglycerophosphate => Phosphate + H + Diisopentadecanoylphosphatidylglycerol in the cytosol_0. isopentadecanoyl Phosphatidylglycerophosphate phosphohydrolase, encoded by fig|1235835.3.peg.2506.
- H2O + 2 dodecanoyl sn glycerol 3 phosphate <=> 2 H + Glycerol 3 phosphate + ddca in the cytosol_0. Lysophospholipase L2 2 acylglycerophosphotidate n C12 0, encoded by fig|1235835.3.peg.1937.
- H2O + 1 dodecanoyl sn glycerol 3 phosphate <=> H + Glycerol 3 phosphate + ddca in the cytosol_0. Lysophospholipase L1 2 acylglycerophosphotidate n C12 0 periplasm, encoded by fig|1235835.3.peg.1937.
- H2O + 2 octadec 11 enoyl sn glycerol 3 phosphate <=> 2 H + Glycerol 3 phosphate + octadecenoate in the cytosol_0. Lysophospholipase L2 2 acylglycerophosphotidate n C18 1, encoded by fig|1235835.3.peg.1937.
- H2O + 1 octadec 11 enoyl sn glycerol 3 phosphate <=> 2 H + Glycerol 3 phosphate + octadecenoate in the cytosol_0. Lysophospholipase L1 2 acylglycerophosphotidate n C18 1 periplasm, encoded by fig|1235835.3.peg.1937.
- Glycerol 3 phosphate + CDP 1 2 dianteisopentadecanoylglycerol <=> CMP + Dianteisopentadecanoylphosphatidylglycerophosphate in the cytosol_0. anteisopentadecanoyl CDPdiacylglycerol sn glycerol 3 phosphate 3 phosphatidyltransferase, encoded by fig|1235835.3.peg.1554.
- H2O + Dianteisopentadecanoylphosphatidylglycerophosphate => Phosphate + H + Dianteisopentadecanoylphosphatidylglycerol in the cytosol_0. anteisopentadecanoyl Phosphatidylglycerophosphate phosphohydrolase, encoded by fig|1235835.3.peg.2506.
- 2 Dianteisopentadecanoylphosphatidylglycerol <=> Glycerol + Anteisopentadecanoylcardiolipin B subtilis in the cytosol_0. anteisopentadecanoyl cardiolipin synthase, encoded by fig|1235835.3.peg.2159.
- 2 Diisotetradecanoylphosphatidylglycerol <=> Glycerol + Isotetradecanoylcardiolipin B subtilis in the cytosol_0. isotetradecanoyl cardiolipin synthase, encoded by fig|1235835.3.peg.2159.
- H2O + 1 hexadecanoyl sn glycerol 3 phosphate <=> 2 H + Glycerol 3 phosphate + Palmitate in the cytosol_0. Lysophospholipase L1 2 acylglycerophosphotidate n C16 0 periplasm, encoded by fig|1235835.3.peg.1937.
- Glycerol 3 phosphate + CDP 1 2 dihexadecanoylglycerol <=> CMP + Phosphatidylglycerophosphate dihexadecanoyl in the cytosol_0. Phosphatidylglycerol synthase n C16 0, encoded by fig|1235835.3.peg.1554.
- H2O + Phosphatidylglycerophosphate dihexadecanoyl => Phosphate + H + Phosphatidylglycerol dihexadecanoyl in the cytosol_0. phosphatidylglycerol phosphate phosphatase periplasm n C16 0, encoded by fig|1235835.3.peg.2506.
- Glycerol 3 phosphate + CDP 1 2 dioctadec 11 enoylglycerol <=> CMP + Phosphatidylglycerophosphate dioctadec 11 enoyl in the cytosol_0. Phosphatidylglycerol synthase n C18 1, encoded by fig|1235835.3.peg.1554.
- H2O + Phosphatidylglycerophosphate dioctadec 11 enoyl => Phosphate + H + Phosphatidylglycerol dioctadec 11 enoyl in the cytosol_0. phosphatidylglycerol phosphate phosphatase periplasm n C18 1, encoded by fig|1235835.3.peg.2506.
- H2O + 2 octadecanoyl sn glycerol 3 phosphate <=> 2 H + Glycerol 3 phosphate + ocdca in the cytosol_0. Lysophospholipase L2 2 acylglycerophosphotidate n C18 0, encoded by fig|1235835.3.peg.1937.
- H2O + 1 octadecanoyl sn glycerol 3 phosphate <=> H + Glycerol 3 phosphate + ocdca in the cytosol_0. Lysophospholipase L1 2 acylglycerophosphotidate n C18 0 periplasm, encoded by fig|1235835.3.peg.1937.
- Glycerol 3 phosphate + CDP 1 2 diisohexadecanoylglycerol <=> CMP + Diisohexadecanoylphosphatidylglycerophosphate in the cytosol_0. isohexadecanoyl CDPdiacylglycerol sn glycerol 3 phosphate 3 phosphatidyltransferase, encoded by fig|1235835.3.peg.1554.
- H2O + Diisohexadecanoylphosphatidylglycerophosphate => Phosphate + H + Diisohexadecanoylphosphatidylglycerol in the cytosol_0. isohexadecanoyl Phosphatidylglycerophosphate phosphohydrolase, encoded by fig|1235835.3.peg.2506.
- H2O + 2 hexadec 9 enoyl sn glycerol 3 phosphate <=> 2 H + Glycerol 3 phosphate + hexadecenoate in the cytosol_0. Lysophospholipase L2 2 acylglycerophosphotidate n C16 1, encoded by fig|1235835.3.peg.1937.
- Glycerol 3 phosphate + CDP 1 2 dioctadecanoylglycerol <=> CMP + Phosphatidylglycerophosphate dioctadecanoyl in the cytosol_0. Phosphatidylglycerol synthase n C18 0, encoded by fig|1235835.3.peg.1554.
- H2O + Phosphatidylglycerophosphate dioctadecanoyl => Phosphate + H + Phosphatidylglycerol dioctadecanoyl in the cytosol_0. phosphatidylglycerol phosphate phosphatase periplasm n C18 0, encoded by fig|1235835.3.peg.2506.
- H2O + 2 hexadecanoyl sn glycerol 3 phosphate <=> 2 H + Glycerol 3 phosphate + Palmitate in the cytosol_0. Lysophospholipase L2 2 acylglycerophosphotidate n C16 0, encoded by fig|1235835.3.peg.1937.
- Glycerol 3 phosphate + CDP 1 2 ditetradec 7 enoylglycerol <=> CMP + Phosphatidylglycerophosphate ditetradec 7 enoyl in the cytosol_0. Phosphatidylglycerol synthase n C14 1, encoded by fig|1235835.3.peg.1554.
- H2O + Phosphatidylglycerophosphate ditetradec 7 enoyl => Phosphate + H + Phosphatidylglycerol ditetradec 7 enoyl in the cytosol_0. phosphatidylglycerol phosphate phosphatase periplasm n C14 1, encoded by fig|1235835.3.peg.2506.
- CTP + Glycerol 3 phosphate <=> PPi + CDPglycerol in the cytosol_0. CTP sn glycerol 3 phosphate cytidylyltransferase, encoded by RefSeq.1235835.3.ASTA01000075.CDS.30490.30879.fwd or (fig|1235835.3.peg.2764).
- 24 CDPglycerol + Diglucosyl 1 2 diisoheptadecanoylglycerol => 24 CMP + 24 H + Isoheptadecanoyllipoteichoic acid n24 linked unsubstituted in the cytosol_0. isoheptadecanoyl lipoteichoic acid synthesis n24 linked unsubstituted, encoded by unknown gene.
- 24 UDP N acetylglucosamine + Isoheptadecanoyllipoteichoic acid n24 linked unsubstituted => 24 UDP + Isoheptadecanoyllipoteichoic acid n24 linked N acetyl D glucosamine in the cytosol_0. isoheptadecanoyl lipoteichoic acid synthesis n24 linked N acetylglucosamine substituted, encoded by unknown gene.
- 24 UDP glucose + Isoheptadecanoyllipoteichoic acid n24 linked unsubstituted => 24 UDP + Isoheptadecanoyllipoteichoic acid n24 linked glucose substituted in the cytosol_0. isoheptadecanoyl lipoteichoic acid synthesis n24 linked glucose substituted, encoded by unknown gene.
- 24 CDPglycerol + Diglucosyl 1 2 dianteisoheptadecanoylglycerol => 24 CMP + 24 H + Anteisoheptadecanoyllipoteichoic acid n24 linked unsubstituted in the cytosol_0. anteisoheptadecanoyl lipoteichoic acid synthesis n24 linked unsubstituted, encoded by unknown gene.
- 24 UDP glucose + Anteisoheptadecanoyllipoteichoic acid n24 linked unsubstituted => 24 UDP + Anteisoheptadecanoyllipoteichoic acid n24 linked glucose substituted in the cytosol_0. anteisoheptadecanoyl lipoteichoic acid synthesis n24 linked glucose substituted, encoded by unknown gene.
- 24 UDP N acetylglucosamine + Anteisoheptadecanoyllipoteichoic acid n24 linked unsubstituted => 24 UDP + Anteisoheptadecanoyllipoteichoic acid n24 linked N acetyl D glucosamine in the cytosol_0. anteisoheptadecanoyl lipoteichoic acid synthesis n24 linked N acetylglucosamine substituted, encoded by unknown gene.
- 24 CDPglycerol + Diglucosyl 1 2 distearoylglycerol => 24 CMP + 24 H + Stearoyllipoteichoic acid n24 linked unsubstituted in the cytosol_0. stearoyl lipoteichoic acid synthesis n24 linked unsubstituted, encoded by unknown gene.
- 24 UDP glucose + Stearoyllipoteichoic acid n24 linked unsubstituted => 24 UDP + Stearoyllipoteichoic acid n24 linked glucose substituted in the cytosol_0. stearoyl lipoteichoic acid synthesis n24 linked glucose substituted, encoded by unknown gene.
- 24 UDP N acetylglucosamine + Stearoyllipoteichoic acid n24 linked unsubstituted => 24 UDP + Stearoyllipoteichoic acid n24 linked N acetyl D glucosamine in the cytosol_0. stearoyl lipoteichoic acid synthesis n24 linked N acetylglucosamine substituted, encoded by unknown gene.
- H2O + 2 tetradecanoyl sn glycerol 3 phosphate <=> 2 H + Glycerol 3 phosphate + Myristic acid in the cytosol_0. Lysophospholipase L2 2 acylglycerophosphotidate n C14 0, encoded by fig|1235835.3.peg.1937.
- Glycerol 3 phosphate + CDP 1 2 ditetradecanoylglycerol <=> CMP + Phosphatidylglycerophosphate ditetradecanoyl in the cytosol_0. Phosphatidylglycerol synthase n C14 0, encoded by fig|1235835.3.peg.1554.
- H2O + Phosphatidylglycerophosphate ditetradecanoyl => Phosphate + H + Phosphatidylglycerol ditetradecanoyl in the cytosol_0. phosphatidylglycerol phosphate phosphatase periplasm n C14 0, encoded by fig|1235835.3.peg.2506.
- Glycerol 3 phosphate + CDP 1 2 diisoheptadecanoylglycerol <=> CMP + Diisoheptadecanoylphosphatidylglycerophosphate in the cytosol_0. isoheptadecanoyl CDPdiacylglycerol sn glycerol 3 phosphate 3 phosphatidyltransferase, encoded by fig|1235835.3.peg.1554.
- H2O + Diisoheptadecanoylphosphatidylglycerophosphate => Phosphate + H + Diisoheptadecanoylphosphatidylglycerol in the cytosol_0. isoheptadecanoyl Phosphatidylglycerophosphate phosphohydrolase, encoded by fig|1235835.3.peg.2506.
- H2O + 1 hexadec 9 enoyl sn glycerol 3 phosphate <=> 2 H + Glycerol 3 phosphate + hexadecenoate in the cytosol_0. Lysophospholipase L1 2 acylglycerophosphotidate n C16 1 periplasm, encoded by fig|1235835.3.peg.1937.
- Glycerol 3 phosphate + CDP 1 2 diisotetradecanoylglycerol <=> CMP + Diisotetradecanoylphosphatidylglycerophosphate in the cytosol_0. isotetradecanoyl CDPdiacylglycerol sn glycerol 3 phosphate 3 phosphatidyltransferase, encoded by fig|1235835.3.peg.1554.
- H2O + Diisotetradecanoylphosphatidylglycerophosphate => Phosphate + H + Diisotetradecanoylphosphatidylglycerol in the cytosol_0. isotetradecanoyl Phosphatidylglycerophosphate phosphohydrolase, encoded by fig|1235835.3.peg.2506.
- H2O + 1 tetradecanoyl sn glycerol 3 phosphate <=> H + Glycerol 3 phosphate + Myristic acid in the cytosol_0. Lysophospholipase L1 2 acylglycerophosphotidate n C14 0 periplasm, encoded by fig|1235835.3.peg.1937.
- Glycerol 3 phosphate + CDP 1 2 didodecanoylglycerol <=> CMP + Phosphatidylglycerophosphate didodecanoyl in the cytosol_0. Phosphatidylglycerol synthase n C12 0, encoded by fig|1235835.3.peg.1554.
- H2O + Phosphatidylglycerophosphate didodecanoyl => Phosphate + H + Phosphatidylglycerol didodecanoyl in the cytosol_0. phosphatidylglycerol phosphate phosphatase periplasm n C14 0, encoded by fig|1235835.3.peg.2506.
- Glycerol 3 phosphate + CDP 1 2 dihexadec 9 enoylglycerol <=> CMP + Phosphatidylglycerophosphate dihexadec 9 enoyl in the cytosol_0. Phosphatidylglycerol synthase n C16 1, encoded by fig|1235835.3.peg.1554.
- H2O + Phosphatidylglycerophosphate dihexadec 9 enoyl => Phosphate + H + Phosphatidylglycerol dihexadec 9 enoyl in the cytosol_0. phosphatidylglycerol phosphate phosphatase periplasm n C16 1, encoded by fig|1235835.3.peg.2506.
- Glycerol 3 phosphate + fa11coa => CoA + 1 isoheptadecanoyl sn glycerol 3 phosphate in the cytosol_0. isoheptadecanoyl glycerol 3 phosphate O acyltransferase, encoded by unknown gene.
- fa11coa + 1 isoheptadecanoyl sn glycerol 3 phosphate => CoA + H + 1 2 diisoheptadecanoyl sn glycerol 3 phosphate in the cytosol_0. isoheptadecanoyl 1 acylglycerol 3 phosphate O acyltransferase, encoded by unknown gene.
- ATP + 1 2 Diisoheptadecanoyl sn glycerol <=> ADP + 1 2 diisoheptadecanoyl sn glycerol 3 phosphate in the cytosol_0. isoheptadecanoyl Diacylglycerol kinase, encoded by fig|1235835.3.peg.866.
- CTP + 1 2 diisoheptadecanoyl sn glycerol 3 phosphate <=> PPi + H + CDP 1 2 diisoheptadecanoylglycerol in the cytosol_0. isoheptadecanoyl phosphatidate cytidylyltransferase, encoded by fig|1235835.3.peg.1649.
- L Serine + CDP 1 2 diisoheptadecanoylglycerol => CMP + 2 H + Diisoheptadecanoylphosphatidylserine in the cytosol_0. isoheptadecanoyl CDPdiacylglycerol serine O phosphatidyltransferase, encoded by unknown gene.
- 2 H + Diisoheptadecanoylphosphatidylserine => CO2 + Diisoheptadecanoylphosphatidylethanolamine in the cytosol_0. isoheptadecanoyl phosphatidylserine decarboxylase, encoded by unknown gene.
- H2O + 2 Acyl sn glycero 3 phosphoethanolamine tetradecanoyl <=> H + Glycerophosphoethanolamine + Myristic acid in the cytosol_0. Lysophospholipase L2 2 acylglycerophosphoethanolamine n C14 0, encoded by fig|1235835.3.peg.1937.
- H2O + 1 Acyl sn glycero 3 phosphoethanolamine hexadec 9 enoyl <=> H + Glycerophosphoethanolamine + hexadecenoate in the cytosol_0. Lysophospholipase L1 2 acylglycerophosphoethanolamine n C16 1 periplasm, encoded by fig|1235835.3.peg.1937.
- H2O + 2 Acyl sn glycero 3 phosphoethanolamine dodecanoyl <=> H + Glycerophosphoethanolamine + ddca in the cytosol_0. Lysophospholipase L2 2 acylglycerophosphoethanolamine n C12 0, encoded by fig|1235835.3.peg.1937.
- H2O + L 2 Lysophosphatidylethanolamine <=> H + Glycerophosphoethanolamine + octadecenoate in the cytosol_0. Lysophospholipase L1 2 acylglycerophosphoethanolamine n C18 1 periplasm, encoded by fig|1235835.3.peg.1937.
- H2O + 2 Acyl sn glycero 3 phosphoethanolamine n C16 0 <=> H + Palmitate + Glycerophosphoethanolamine in the cytosol_0. Lysophospholipase L2 2 acylglycerophosphoethanolamine n C16 0, encoded by fig|1235835.3.peg.1937.
- H2O + 1 Acyl sn glycero 3 phosphoglycerol hexadecanoyl <=> H + Palmitate + Glycerophosphoglycerol in the cytosol_0. Lysophospholipase L1 2 acylglycerophosphoglycerol n C16 0 periplasm, encoded by fig|1235835.3.peg.1937.
- ATP + CoA + Palmitate => PPi + AMP + H + Palmitoyl CoA in the cytosol_0. Palmitate CoA ligase AMP forming, encoded by fig|1235835.3.peg.842.
- H2O + 2 Acyl sn glycero 3 phosphoglycerol hexadecanoyl <=> H + Palmitate + Glycerophosphoglycerol in the cytosol_0. Lysophospholipase L2 2 acylglycerophosphoglycerol n C16 0, encoded by fig|1235835.3.peg.1937.
- H2O + 1 Acyl sn glycero 3 phosphoethanolamine hexadecanoyl <=> H + Palmitate + Glycerophosphoethanolamine in the cytosol_0. Lysophospholipase L1 2 acylglycerophosphoethanolamine n C16 0 periplasm, encoded by fig|1235835.3.peg.1937.
- H2O + 2 Acyl sn glycero 3 phosphoethanolamine octadec 11 enoyl <=> H + Glycerophosphoethanolamine + octadecenoate in the cytosol_0. Lysophospholipase L2 2 acylglycerophosphoethanolamine n C18 1, encoded by fig|1235835.3.peg.1937.
- H2O + 2 Acyl sn glycero 3 phosphoethanolamine n C18 0 <=> H + Glycerophosphoethanolamine + ocdca in the cytosol_0. Lysophospholipase L2 2 acylglycerophosphoethanolamine n C18 0, encoded by fig|1235835.3.peg.1937.
- H2O + 1 Acyl sn glycero 3 phosphoethanolamine tetradecanoyl <=> H + Glycerophosphoethanolamine + Myristic acid in the cytosol_0. Lysophospholipase L1 2 acylglycerophosphoethanolamine n C14 0 periplasm, encoded by fig|1235835.3.peg.1937.
- H2O + 1 Acyl sn glycero 3 phosphoethanolamine dodecanoyl <=> H + Glycerophosphoethanolamine + ddca in the cytosol_0. Lysophospholipase L1 2 acylglycerophosphoethanolamine n C12 0 periplasm, encoded by fig|1235835.3.peg.1937.
- H2O + 1 Acyl sn glycero 3 phosphoethanolamine tetradec 7 enoyl <=> H + Glycerophosphoethanolamine + tetradecenoate in the cytosol_0. Lysophospholipase L1 2 acylglycerophosphoethanolamine n C14 1 periplasm, encoded by fig|1235835.3.peg.1937.
- H2O + 2 Acyl sn glycero 3 phosphoethanolamine hexadec 9 enoyl <=> H + Glycerophosphoethanolamine + hexadecenoate in the cytosol_0. Lysophospholipase L2 2 acylglycerophosphoethanolamine n C16 1, encoded by fig|1235835.3.peg.1937.
- H2O + 1 Acyl sn glycero 3 phosphoglycerol hexadec 9 enoyl <=> H + Glycerophosphoglycerol + hexadecenoate in the cytosol_0. Lysophospholipase L1 2 acylglycerophosphoglycerol n C16 1 periplasm, encoded by fig|1235835.3.peg.1937.
- H2O + 2 Acyl sn glycero 3 phosphoglycerol dodecanoyl <=> H + ddca + Glycerophosphoglycerol in the cytosol_0. Lysophospholipase L2 2 acylglycerophosphoglycerol n C12 0, encoded by fig|1235835.3.peg.1937.
- H2O + 1 Acyl sn glycero 3 phosphoglycerol dodecanoyl <=> H + ddca + Glycerophosphoglycerol in the cytosol_0. Lysophospholipase L1 2 acylglycerophosphoglycerol n C12 0 periplasm, encoded by fig|1235835.3.peg.1937.
- H2O + 1 Acyl sn glycero 3 phosphoglycerol octadecanoyl <=> H + ocdca + Glycerophosphoglycerol in the cytosol_0. Lysophospholipase L1 2 acylglycerophosphoglycerol n C18 0 periplasm, encoded by fig|1235835.3.peg.1937.
- H2O + 2 Acyl sn glycero 3 phosphoglycerol octadecanoyl <=> H + ocdca + Glycerophosphoglycerol in the cytosol_0. Lysophospholipase L2 2 acylglycerophosphoglycerol n C18 0, encoded by fig|1235835.3.peg.1937.
- ATP + CoA + ocdca => PPi + AMP + H + strcoa in the cytosol_0. acyl coenzyme A ligase, encoded by fig|1235835.3.peg.842.
- 2 H + ocdca + 1 octadecanoyl sn glycerol 3 phosphate => H2O + 1 2 dioctadecanoyl sn glycerol 3 phosphate in the cytosol_0. Phospholipase A2 phosphatidate n C18 0 periplasm, encoded by unknown gene.
- CTP + 1 2 dioctadecanoyl sn glycerol 3 phosphate <=> PPi + H + CDP 1 2 dioctadecanoylglycerol in the cytosol_0. CDP diacylglycerol synthetase n C18 0, encoded by fig|1235835.3.peg.1649.
- L Serine + CDP 1 2 dioctadecanoylglycerol => CMP + 2 H + phosphatidylserine dioctadecanoyl in the cytosol_0. Phosphatidylserine syntase n C18 0, encoded by unknown gene.
- 2 H + phosphatidylserine dioctadecanoyl => CO2 + phosphatidylethanolamine dioctadecanoyl in the cytosol_0. Phosphatidylserine decarboxylase n C18 0, encoded by unknown gene.
- ATP + 1 2 Diacyl sn glycerol dioctadecanoyl <=> ADP + 1 2 dioctadecanoyl sn glycerol 3 phosphate in the cytosol_0. diacylglycerol kinase n C18 0, encoded by fig|1235835.3.peg.866.
- H2O + 1 Acyl sn glycero 3 phosphoglycerol tetradec 7 enoyl <=> H + Glycerophosphoglycerol + tetradecenoate in the cytosol_0. Lysophospholipase L1 2 acylglycerophosphoglycerol n C14 1 periplasm, encoded by fig|1235835.3.peg.1937.
- H2O + 2 Acyl sn glycero 3 phosphoglycerol tetradecanoyl <=> H + Glycerophosphoglycerol + Myristic acid in the cytosol_0. Lysophospholipase L2 2 acylglycerophosphoglycerol n C14 0, encoded by fig|1235835.3.peg.1937.
- H2O + 2 Acyl sn glycero 3 phosphoglycerol octadec 11 enoyl <=> H + Glycerophosphoglycerol + octadecenoate in the cytosol_0. Lysophospholipase L2 2 acylglycerophosphoglycerol n C18 1, encoded by fig|1235835.3.peg.1937.
- H2O + 1 Acyl sn glycero 3 phosphoglycerol tetradecanoyl <=> H + Glycerophosphoglycerol + Myristic acid in the cytosol_0. Lysophospholipase L1 2 acylglycerophosphoglycerol n C14 0 periplasm, encoded by fig|1235835.3.peg.1937.
- H2O + 1 Acyl sn glycero 3 phosphoglycerol octadec 11 enoyl <=> H + Glycerophosphoglycerol + octadecenoate in the cytosol_0. Lysophospholipase L1 2 acylglycerophosphoglycerol n C18 1 periplasm, encoded by fig|1235835.3.peg.1937.
- H2O + 2 Acyl sn glycero 3 phosphoglycerol hexadec 9 enoyl <=> H + Glycerophosphoglycerol + hexadecenoate in the cytosol_0. Lysophospholipase L2 2 acylglycerophosphoglycerol n C16 1, encoded by fig|1235835.3.peg.1937.
- ATP + CoA + hexadecenoate => PPi + AMP + Hexadecenoyl CoA in the cytosol_0. fatty acid CoA ligase hexadecenoate peroxisomal, encoded by fig|1235835.3.peg.842.
- ATP + CoA + octadecenoate => PPi + AMP + Octadecenoyl CoA in the cytosol_0. fatty acid CoA ligase octadecenoate, encoded by fig|1235835.3.peg.842.
- ATP + CoA + Myristic acid => PPi + AMP + H + Myristoyl CoA in the cytosol_0. acyl coenzyme A ligase, encoded by fig|1235835.3.peg.842.
- L Serine + CDP 1 2 dianteisoheptadecanoylglycerol => CMP + 2 H + Dianteisoheptadecanoylphosphatidylserine in the cytosol_0. anteisoheptadecanoyl CDPdiacylglycerol serine O phosphatidyltransferase, encoded by unknown gene.
- 2 H + Dianteisoheptadecanoylphosphatidylserine => CO2 + Dianteisoheptadecanoylphosphatidylethanolamine in the cytosol_0. anteisoheptadecanoyl phosphatidylserine decarboxylase, encoded by unknown gene.
- H + Malonyl CoA + ACP <=> CoA + Malonyl acyl carrierprotein in the cytosol_0. Malonyl CoA acyl carrier protein S malonyltransferase, encoded by (RefSeq.1235835.3.ASTA01000097.CDS.12896.13813.rev or (fig|1235835.3.peg.3236)) or RefSeq.1235835.3.ASTA01000031.CDS.61783.62967.rev.
- Malonyl acyl carrierprotein + 7 methyl octanoyl ACP => CO2 + ACP + 9 methyl 3 oxo decanoyl ACP in the cytosol_0. 7 methyl octanoyl ACP malonyl acyl carrier protein C acyltransferase decarboxylating, encoded by (fig|1235835.3.peg.3239) and (fig|1235835.3.peg.3242).
- CoA + apo ACP <=> Adenosine 3 5 bisphosphate + ACP in the cytosol_0. CoA apo acyl carrier protein pantetheinephosphotransferase, encoded by RefSeq.1235835.3.ASTA01000035.CDS.17155.19785.rev or (fig|1235835.3.peg.1792) or (fig|1235835.3.peg.1760) or RefSeq.1235835.3.ASTA01000036.CDS.6543.9173.rev.
- H2O + Adenosine 3 5 bisphosphate => Phosphate + AMP in the cytosol_0. Adenosine 3 5 bisphosphate 3 phosphohydrolase, encoded by unknown gene.
- CoA + 2 H + 12 methyl tetra decanoyl ACP <=> fa4coa + ACP in the cytosol_0. 12 methyl tetra decanoyl ACP acyl carrier protein transferase, encoded by RefSeq.1235835.3.ASTA01000097.CDS.12896.13813.rev or (fig|1235835.3.peg.3236).
- CoA + 2 H + 12 methyl tridecanoyl ACP <=> fa1coa + ACP in the cytosol_0. 12 methyl tridecanoyl ACP acyl carrier protein transferase, encoded by RefSeq.1235835.3.ASTA01000097.CDS.12896.13813.rev or (fig|1235835.3.peg.3236).
- Acetyl CoA + ACP <=> CoA + Acetyl ACP in the cytosol_0. acetyl CoA acyl carrier protein S acetyltransferase, encoded by ((fig|1235835.3.peg.3239) and (fig|1235835.3.peg.3242)) or RefSeq.1235835.3.ASTA01000031.CDS.61783.62967.rev.
- Malonyl acyl carrierprotein + Acetyl ACP => CO2 + Acetoacetyl ACP + ACP in the cytosol_0. Acyl acyl carrier protein malonyl acyl carrier protein C acyltransferase decarboxylating, encoded by ((fig|1235835.3.peg.3239) and (fig|1235835.3.peg.3242)) or (fig|1235835.3.peg.208) or RefSeq.1235835.3.ASTA01000031.CDS.61783.62967.rev.
- NADP + R 3 Hydroxybutanoyl acyl carrier protein <=> NADPH + Acetoacetyl ACP in the cytosol_0. 3R 3 Hydroxybutanoyl acyl carrier protein NADP oxidoreductase, encoded by ((fig|1235835.3.peg.452) or (fig|1235835.3.peg.1622) or (fig|1235835.3.peg.1879) or (fig|1235835.3.peg.1626) or (fig|1235835.3.peg.3241) or (fig|1235835.3.peg.871)) or RefSeq.1235835.3.ASTA01000097.CDS.16379.17119.fwd or RefSeq.1235835.3.ASTA01000031.CDS.61783.62967.rev.
- CoA + 2 H + 15 methyl hexa decanoyl ACP <=> fa11coa + ACP in the cytosol_0. 15 methyl hexa decanoyl ACP acyl carrier protein transferase, encoded by RefSeq.1235835.3.ASTA01000097.CDS.12896.13813.rev or (fig|1235835.3.peg.3236).
- CoA + 2 H + 14 methyl pentadecanoyl ACP <=> fa6coa + ACP in the cytosol_0. 14 methyl pentadecanoyl ACP acyl carrier protein transferase, encoded by RefSeq.1235835.3.ASTA01000097.CDS.12896.13813.rev or (fig|1235835.3.peg.3236).
- NADPH + H + 9 methyl 3 oxo decanoyl ACP <=> NADP + 9 methyl 3 hydroxy decanoyl ACP in the cytosol_0. 9 methyl 3 oxo decanoyl ACP NADP oxidoreductase, encoded by (fig|1235835.3.peg.452) or (fig|1235835.3.peg.1622) or (fig|1235835.3.peg.1879) or (fig|1235835.3.peg.1626) or (fig|1235835.3.peg.3241) or (fig|1235835.3.peg.871).
- 9 methyl 3 hydroxy decanoyl ACP => H2O + 9 methyl trans dec 2 enoyl ACP in the cytosol_0. 9 methyl 3 hydroxy decanoyl ACP hydro lyase, encoded by unknown gene.
- NADH + H + 9 methyl trans dec 2 enoyl ACP => NAD + 9 methyl decanoyl ACP in the cytosol_0. 9 methyl trans dec 2 enoyl ACP NAD oxidoreductase A specific, encoded by unknown gene.
- Malonyl acyl carrierprotein + 9 methyl decanoyl ACP => CO2 + ACP + 11 methyl 3 oxo dodecanoyl ACP in the cytosol_0. 9 methyl decanoyl ACP malonyl acyl carrier protein C acyltransferase decarboxylating, encoded by (fig|1235835.3.peg.3239) and (fig|1235835.3.peg.3242).
- NADPH + H + 11 methyl 3 oxo dodecanoyl ACP <=> NADP + 11 methyl 3 hydroxy dodecanoyl ACP in the cytosol_0. 11 methyl 3 oxo dodecanoyl ACP NADP oxidoreductase, encoded by (fig|1235835.3.peg.452) or (fig|1235835.3.peg.1622) or (fig|1235835.3.peg.1879) or (fig|1235835.3.peg.1626) or (fig|1235835.3.peg.3241) or (fig|1235835.3.peg.871).
- 11 methyl 3 hydroxy dodecanoyl ACP => H2O + 11 methyl trans dodec 2 enoyl ACP in the cytosol_0. 11 methyl 3 hydroxy dodecanoyl ACP hydro lyase, encoded by unknown gene.
- NADH + H + 11 methyl trans dodec 2 enoyl ACP => NAD + 11 methyl dodecanoyl ACP in the cytosol_0. 11 methyl trans dodec 2 enoyl ACP NAD oxidoreductase A specific, encoded by unknown gene.
- Malonyl acyl carrierprotein + 11 methyl dodecanoyl ACP => CO2 + ACP + 13 methyl 3 oxo tetra decanoyl ACP in the cytosol_0. 11 methyl dodecanoyl ACP malonyl acyl carrier protein C acyltransferase decarboxylating, encoded by (fig|1235835.3.peg.3239) and (fig|1235835.3.peg.3242).
- NADPH + H + 13 methyl 3 oxo tetra decanoyl ACP <=> NADP + 13 methyl 3 hydroxy tetra decanoyl ACP in the cytosol_0. 13 methyl 3 oxo tetra decanoyl ACP NADP oxidoreductase, encoded by (fig|1235835.3.peg.452) or (fig|1235835.3.peg.1622) or (fig|1235835.3.peg.1879) or (fig|1235835.3.peg.1626) or (fig|1235835.3.peg.3241) or (fig|1235835.3.peg.871).
- 13 methyl 3 hydroxy tetra decanoyl ACP => H2O + 13 methyl trans tetra dec 2 enoyl ACP in the cytosol_0. 13 methyl 3 hydroxy tetra decanoyl ACP hydro lyase, encoded by unknown gene.
- NADH + H + 13 methyl trans tetra dec 2 enoyl ACP => NAD + 13 methyl tetra decanoyl ACP in the cytosol_0. 13 methyl trans tetra dec 2 enoyl ACP NAD oxidoreductase A specific, encoded by unknown gene.
- Malonyl acyl carrierprotein + 13 methyl tetra decanoyl ACP => CO2 + ACP + 15 methyl 3 oxo hexa decanoyl ACP in the cytosol_0. 13 methyl tetra decanoyl ACP malonyl acyl carrier protein C acyltransferase decarboxylating, encoded by (fig|1235835.3.peg.3239) and (fig|1235835.3.peg.3242).
- NADPH + H + 15 methyl 3 oxo hexa decanoyl ACP <=> NADP + 15 methyl 3 hydroxy hexa decanoyl ACP in the cytosol_0. 15 methyl 3 oxo hexa decanoyl ACP NADP oxidoreductase, encoded by (fig|1235835.3.peg.452) or (fig|1235835.3.peg.1622) or (fig|1235835.3.peg.1879) or (fig|1235835.3.peg.1626) or (fig|1235835.3.peg.3241) or (fig|1235835.3.peg.871).
- 15 methyl 3 hydroxy hexa decanoyl ACP => H2O + 15 methyl trans hexa dec 2 enoyl ACP in the cytosol_0. 15 methyl 3 hydroxy hexa decanoyl ACP hydro lyase, encoded by unknown gene.
- NADH + H + 15 methyl trans hexa dec 2 enoyl ACP => NAD + 15 methyl hexa decanoyl ACP in the cytosol_0. 15 methyl trans hexa dec 2 enoyl ACP NAD oxidoreductase A specific, encoded by unknown gene.
- Malonyl acyl carrierprotein + 6 methyl octanoyl ACP => CO2 + ACP + 8 methyl 3 oxo decanoyl ACP in the cytosol_0. 6 methyl octanoyl ACP malonyl acyl carrier protein C acyltransferase decarboxylating, encoded by (fig|1235835.3.peg.3239) and (fig|1235835.3.peg.3242).
- NADPH + H + 8 methyl 3 oxo decanoyl ACP <=> NADP + 8 methyl 3 hydroxy decanoyl ACP in the cytosol_0. 8 methyl 3 oxo decanoyl ACP NADP oxidoreductase, encoded by (fig|1235835.3.peg.452) or (fig|1235835.3.peg.1622) or (fig|1235835.3.peg.1879) or (fig|1235835.3.peg.1626) or (fig|1235835.3.peg.3241) or (fig|1235835.3.peg.871).
- 8 methyl 3 hydroxy decanoyl ACP => H2O + 8 methyl trans dec 2 enoyl ACP in the cytosol_0. 8 methyl 3 hydroxy decanoyl ACP hydro lyase, encoded by unknown gene.
- NADH + H + 8 methyl trans dec 2 enoyl ACP => NAD + 8 methyl decanoyl ACP in the cytosol_0. 8 methyl trans dec 2 enoyl ACP NAD oxidoreductase A specific, encoded by unknown gene.
- Malonyl acyl carrierprotein + 8 methyl decanoyl ACP => CO2 + ACP + 10 methyl 3 oxo dodecanoyl ACP in the cytosol_0. 8 methyl decanoyl ACP malonyl acyl carrier protein C acyltransferase decarboxylating, encoded by (fig|1235835.3.peg.3239) and (fig|1235835.3.peg.3242).
- NADPH + H + 10 methyl 3 oxo dodecanoyl ACP <=> NADP + 10 methyl 3 hydroxy dodecanoyl ACP in the cytosol_0. 10 methyl 3 oxo dodecanoyl ACP NADP oxidoreductase, encoded by (fig|1235835.3.peg.452) or (fig|1235835.3.peg.1622) or (fig|1235835.3.peg.1879) or (fig|1235835.3.peg.1626) or (fig|1235835.3.peg.3241) or (fig|1235835.3.peg.871).
- 10 methyl 3 hydroxy dodecanoyl ACP => H2O + 10 methyl trans dodec 2 enoyl ACP in the cytosol_0. 10 methyl 3 hydroxy dodecanoyl ACP hydro lyase, encoded by unknown gene.
- NADPH + H + 10 methyl trans dodec 2 enoyl ACP => NADP + 10 methyl dodecanoyl ACP in the cytosol_0. 10 methyl trans dodec 2 enoyl ACP NADP oxidoreductase A specific, encoded by unknown gene.
- Malonyl acyl carrierprotein + 10 methyl dodecanoyl ACP => CO2 + ACP + 12 methyl 3 oxo tetra decanoyl ACP in the cytosol_0. 10 methyl dodecanoyl ACP malonyl acyl carrier protein C acyltransferase decarboxylating, encoded by (fig|1235835.3.peg.3239) and (fig|1235835.3.peg.3242).
- NADPH + H + 12 methyl 3 oxo tetra decanoyl ACP <=> NADP + 12 methyl 3 hydroxy tetra decanoyl ACP in the cytosol_0. 12 methyl 3 oxo tetra decanoyl ACP NADP oxidoreductase, encoded by (fig|1235835.3.peg.452) or (fig|1235835.3.peg.1622) or (fig|1235835.3.peg.1879) or (fig|1235835.3.peg.1626) or (fig|1235835.3.peg.3241) or (fig|1235835.3.peg.871).
- 12 methyl 3 hydroxy tetra decanoyl ACP => H2O + 12 methyl trans tetra dec 2 enoyl ACP in the cytosol_0. 12 methyl 3 hydroxy tetra decanoyl ACP hydro lyase, encoded by unknown gene.
- NADH + H + 12 methyl trans tetra dec 2 enoyl ACP => NAD + 12 methyl tetra decanoyl ACP in the cytosol_0. 12 methyl trans tetra dec 2 enoyl ACP NAD oxidoreductase A specific, encoded by unknown gene.
- Malonyl acyl carrierprotein + 12 methyl tetra decanoyl ACP => CO2 + ACP + 14 methyl 3 oxo hexa decanoyl ACP in the cytosol_0. 12 methyl tetra decanoyl ACP malonyl acyl carrier protein C acyltransferase decarboxylating, encoded by (fig|1235835.3.peg.3239) and (fig|1235835.3.peg.3242).
- NADPH + H + 14 methyl 3 oxo hexa decanoyl ACP <=> NADP + 14 methyl 3 hydroxy hexa decanoyl ACP in the cytosol_0. 14 methyl 3 oxo hexa decanoyl ACP NADP oxidoreductase, encoded by (fig|1235835.3.peg.452) or (fig|1235835.3.peg.1622) or (fig|1235835.3.peg.1879) or (fig|1235835.3.peg.1626) or (fig|1235835.3.peg.3241) or (fig|1235835.3.peg.871).
- 14 methyl 3 hydroxy hexa decanoyl ACP => H2O + 14 methyl trans hexa dec 2 enoyl ACP in the cytosol_0. 14 methyl 3 hydroxy hexa decanoyl ACP hydro lyase, encoded by unknown gene.
- NADPH + H + 14 methyl trans hexa dec 2 enoyl ACP => NADP + 14 methyl hexa decanoyl ACP in the cytosol_0. 14 methyl trans hexa dec 2 enoyl ACP NADP oxidoreductase A specific, encoded by unknown gene.
- Butyryl ACP + Malonyl acyl carrierprotein => CO2 + 3 Oxohexanoyl acp + ACP in the cytosol_0. butyryl acyl carrier protein malonyl acyl carrier protein C acyltransferase decarboxylating, encoded by ((fig|1235835.3.peg.3239) and (fig|1235835.3.peg.3242)) or (fig|1235835.3.peg.208) or RefSeq.1235835.3.ASTA01000031.CDS.61783.62967.rev.